AGORA2 Salmonella enterica subsp enterica serovar Enteritidis str 18569: Propanoate metabolism
Organism: Salmonella enterica subsp enterica serovar Enteritidis str 18569
16 reactions and 37 genes.

1. S Propane 1 2 diol dehydratase, EC 4.2.1.28
   (S)-propane-1,2-diol -> H2O + Propanal  (cytosol)
   Genes: (WP_001256896.1 or SEE18569_RS08380) or (WP_001090597.1 or SEE18569_RS08370) or (WP_000405052.1 or SEE18569_RS08375)

2. 2-Hydroxybutyrate:NAD+ Oxidoreductase, EC 1.1.1.27
   2-Hydroxybutyrate + NAD+ <-> 2-Oxobutanoate + H+ + NADH  (cytosol)
   Genes: SEE18569_RS00690

3. 2-Oxobutanoate formate lyase, EC 2.3.1.54
   2-Oxobutanoate + CoA -> Formate + Propanoyl-CoA  (cytosol)
   Genes: (SEE18569_RS21305 or SEE18569_RS14915 or SEE18569_RS14450 or SEE18569_RS02955) or SEE18569_RS02955

4. 2-Methylcitrate Synthase, EC 2.3.3.5
   H2O + Oxaloacetate + Propanoyl-CoA -> 2-methylcitrate(3-) + CoA + H+  (cytosol)
   Genes: (WP_000132748.1 or SEE18569_RS17185) or SEE18569_RS20970

5. 2-methylcitrate dehydratase, EC 4.2.1.79
   2-methylcitrate(3-) -> (Z)-but-2-ene-1,2,3-tricarboxylate + H2O  (cytosol)
   Genes: SEE18569_RS17180 or WP_001272703.1

6. 2-methylisocitrate dehydratase, EC 4.2.1.99
   (Z)-but-2-ene-1,2,3-tricarboxylate + H2O -> (2S,3R)-3-hydroxybutane-1,2,3-tricarboxylate  (cytosol)

7. methylisocitrate lyase, EC 4.1.3.30
   (2S,3R)-3-hydroxybutane-1,2,3-tricarboxylate <-> Pyruvate + Succinate  (cytosol)
   Genes: WP_000052230.1 or SEE18569_RS17190

8. Malonyl CoA pyruvate carboxytransferase
   Malonyl-CoA + Pyruvate <-> Acetyl-CoA + Oxaloacetate  (cytosol)
   Genes: SEE18569_RS19750

9. S 2 Methyl 3 oxopropanoyl CoA pyruvate carboxyltransferase
   (S)-methylmalonyl-CoA(5-) + Pyruvate <-> Oxaloacetate + Propanoyl-CoA  (cytosol)
   Genes: SEE18569_RS19750

10. Phosphate acetyltransferase, EC 2.3.1.8
   phosphate + Propanoyl-CoA -> CoA + Propanoyl phosphate  (cytosol)
   Genes: SEE18569_RS06940 or WP_000086692.1 or WP_000582935.1

11. Propionate kinase, EC 2.7.2.1
   ADP + Propanoyl phosphate <-> ATP + Propionate  (cytosol)
   Genes: (WP_000095689.1 or SEE18569_RS02950 or SEE18569_RS06945) or (WP_000120647.1 or SEE18569_RS02950) or SEE18569_RS08295 or (WP_000120647.1 or SEE18569_RS02950)

12. Acetate Coenzyme A Ligase (ADP-Forming), EC 6.2.1.13
   ATP + CoA + Propionate -> ADP + phosphate + Propanoyl-CoA  (cytosol)
   Genes: (SEE18569_RS17175 or WP_000010206.1) and (WP_000083880.1 or SEE18569_RS20595)

13. Acetyl Coenzyme A Synthase (Propionate), EC 6.2.1.17
   ATP + CoA + Propionate -> AMP + Propanoyl-CoA + Diphosphate  (cytosol)
   Genes: SEE18569_RS17175 or WP_000010206.1

14. 3-Hydroxypropionate Dehydrogenase, EC 1.1.1.59
   3-hydroxypropionate + NAD+ <-> H+ + 3-oxopropanoate + NADH  (cytosol)
   Genes: SEE18569_RS11010

15. 3-Oxopropanoate:NADP+ oxidoreductase (decarboxylating, CoA-acetylating)
   CoA + 3-oxopropanoate + NADP+ <-> H+ + Malonyl-CoA + NADPH  (cytosol)
   Genes: SEE18569_RS01485 or WP_001289141.1 or WP_000799940.1

16. Acetoacetyl Coenzyme A:Acetate Coa-Transferase, EC 6.2.1.16
   Acetoacetate + ATP + CoA -> Acetoacetyl-CoA + AMP + Diphosphate  (cytosol)
   Genes: (SEE18569_RS12685 or WP_000758418.1) and unknown gene